Cytosolic fatty acid synthesis in Saccharomyces cerevisiae S288C
Subsystem of iFF708 (Sophlechim/Modelagem-in-silico-de-plataformas-microbianas-em-escala-gen-mica), a genome-scale metabolic model of Saccharomyces cerevisiae S288C. It holds 14 reactions and 4 genes.

reaction | equation | compartment | EC | gene rule | PMID
3-hydroxyacyl-[acyl-carrier-protein] dehydrase | (R)-3-hydroxypalmitoyl-[acp]_C16H31O2SR <-> hexadecenoyl-[acp]_C16H29OSR | cytosol | 4.2.1.61 | FAS1 | -
Grouped fatty acid synthesis, cytosolic | acyl-[acp]_C3H4OSR2 + 12 NADPH_C21H30N7O17P3 + 6 malonyl-[acp]_C3H3O3SR -> 12 NADP(+)_C21H28N7O17P3 + myristoyl-[acp]_C14H27OSR + 6 CO2_CO2 + 6 acyl-carrier protein_HSR | cytosol | - | ((ACB1 and ACC1) and FAS1) and FAS2 | -
[Acyl-carrier-protein] malonyltransferase | malonyl-CoA_C24H38N7O19P3S + acyl-carrier protein_HSR <-> coenzyme A_C21H36N7O16P3S + malonyl-[acp]_C3H3O3SR | cytosol | 2.3.1.39 | FAS1 | -
[Acyl-carrier-protein] acetyltransferase | acetyl-CoA_C23H38N7O17P3S + acyl-carrier protein_HSR <-> acyl-[acp]_C3H4OSR2 + coenzyme A_C21H36N7O16P3S | cytosol | 2.3.1.38 | FAS1 | -
Grouped fatty acid synthesis, cytosolic | acyl-[acp]_C3H4OSR2 + 11 NADPH_C21H30N7O17P3 + 6 malonyl-[acp]_C3H3O3SR -> 11 NADP(+)_C21H28N7O17P3 + tetradecenoyl-[acp] + 6 CO2_CO2 + 6 acyl-carrier protein_HSR | cytosol | - | ((ACB1 and ACC1) and FAS1) and FAS2 | -
Acetyl-CoA carboxylase | acetyl-CoA_C23H38N7O17P3S + ATP_C10H16N5O13P3 + CO2_CO2 <-> phosphate_H3O4P + malonyl-CoA_C24H38N7O19P3S + ADP_C10H15N5O10P2 | cytosol | 6.4.1.2 | ACC1 | -
Grouped fatty acid synthesis, cytosolic | acyl-[acp]_C3H4OSR2 + 8 NADPH_C21H30N7O17P3 + 4 malonyl-[acp]_C3H3O3SR -> decanoyl-[acp]_C10H19OSR + 8 NADP(+)_C21H28N7O17P3 + 4 CO2_CO2 + 4 acyl-carrier protein_HSR | cytosol | - | ((ACB1 and ACC1) and FAS1) and FAS2 | -
Grouped fatty acid synthesis, cytosolic | acyl-[acp]_C3H4OSR2 + 10 NADPH_C21H30N7O17P3 + 5 malonyl-[acp]_C3H3O3SR -> 10 NADP(+)_C21H28N7O17P3 + 5 CO2_CO2 + dodecanoyl-[acp]_C12H23OSR + 5 acyl-carrier protein_HSR | cytosol | - | ((ACB1 and ACC1) and FAS1) and FAS2 | -
Grouped fatty acid synthesis, cytosolic | acyl-[acp]_C3H4OSR2 + 16 NADPH_C21H30N7O17P3 + 8 malonyl-[acp]_C3H3O3SR -> 16 NADP(+)_C21H28N7O17P3 + stearoyl-[acp]_C18H35OSR + 8 CO2_CO2 + 8 acyl-carrier protein_HSR | cytosol | - | ((ACB1 and ACC1) and FAS1) and FAS2 | -
Grouped fatty acid synthesis, cytosolic | acyl-[acp]_C3H4OSR2 + 15 NADPH_C21H30N7O17P3 + 8 malonyl-[acp]_C3H3O3SR -> 15 NADP(+)_C21H28N7O17P3 + oleoyl-[acp]_C18H33OSR + 8 CO2_CO2 + 8 acyl-carrier protein_HSR | cytosol | - | ((ACB1 and ACC1) and FAS1) and FAS2 | -
Grouped fatty acid synthesis, cytosolic | acyl-[acp]_C3H4OSR2 + 14 NADPH_C21H30N7O17P3 + 7 malonyl-[acp]_C3H3O3SR -> hexadecanoyl-[acp]_C16H31OSR + 14 NADP(+)_C21H28N7O17P3 + 7 CO2_CO2 + 7 acyl-carrier protein_HSR | cytosol | - | ((ACB1 and ACC1) and FAS1) and FAS2 | -
Grouped fatty acid synthesis, cytosolic | acyl-[acp]_C3H4OSR2 + 13 NADPH_C21H30N7O17P3 + 7 malonyl-[acp]_C3H3O3SR -> 13 NADP(+)_C21H28N7O17P3 + palmitoyl-[acp]_C16H31OSR + 7 CO2_CO2 + 7 acyl-carrier protein_HSR | cytosol | - | ((ACB1 and ACC1) and FAS1) and FAS2 | -
Grouped fatty acid synthesis, cytosolic | acyl-[acp]_C3H4OSR2 + 14 NADPH_C21H30N7O17P3 + 8 malonyl-[acp]_C3H3O3SR -> 14 NADP(+)_C21H28N7O17P3 + alpha-linolenoyl-[acp]_C18H29OSR + 8 CO2_CO2 + 8 acyl-carrier protein_HSR | cytosol | - | ((ACB1 and ACC1) and FAS1) and FAS2 | -
Enoyl-[acyl-carrier-protein] reductase [NADH] | acyl-[acp]_C3H4OSR2 + NAD(+)_C21H27N7O14P2 <-> NADH_C21H29N7O14P2 + trans-2,3-Dehydroacyl-[acp]_C3H2OSR2 | cytosol | 1.3.1.9 | FAS1 | -

Genes: ACB1, ACC1, FAS1, FAS2